One subsystem of bin_084 (David-Lee86/min-com-choc), a genome-scale metabolic model of an organism or community that the file does not name: 5 reactions and 2 genes.

1. RXN-7605
   S-adenosyl-L-methionine + a demethylated methyl donor → S-adenosyl-L-homocysteine + a methylated methyl donor + H+  (cytosol)

2. S-Adenosyl-L-homocysteine homocysteinylribohydrolase
   S-adenosyl-L-homocysteine + H2O → S-ribosyl-L-homocysteine + adenine  (cytosol)
   Genes: bin_084_contig2_406239_406985_-

3. S-(5-deoxy-D-ribos-5-yl)-L-homocysteine homocysteine-lyase
   S-ribosyl-L-homocysteine → L-homocysteine + autoinducer 2  (cytosol)
   Genes: bin_084_contig1_786025_786540_-

4. RXN-10015
   autoinducer 2 → (2R,4S)-2-methyl-2,4-dihydroxydihydrofuran-3-one  (cytosol)

5. RXN-10017
   (2R,4S)-2-methyl-2,4-dihydroxydihydrofuran-3-one + H2O → (2R,4S)-2-methyl-2,3,3,4-tetrahydroxytetrahydrofuran  (cytosol)

Genes: bin_084_contig2_406239_406985_-, bin_084_contig1_786025_786540_-

Subsystem: autoinducer AI-2 biosynthesis I